A KEGG organism pathway
Organism: Burkholderia sp. MS389 (Prokaryotes > Bacteria > Betaproteobacteria > Burkholderia)
Derived from the reference map by orthology, which does not show that the pathway is active here.
Only part of this genome's gene assignments is listed here.

## Reaction sequence 1
1) Pyruvate => (S)-2-Acetolactate. (S)-2-Acetolactate + CO2 <=> 2 Pyruvate (R00226, EC 2.2.1.6). Catalysed by acetolactate synthase I/II/III large subunit: GJG85_00960, GJG85_12070, GJG85_20470, GJG85_28305, GJG85_32585; acetolactate synthase I/III small subunit: ilvN (GJG85_12065).
2) (S)-2-Acetolactate <=> 3-Hydroxy-3-methyl-2-oxobutanoic acid (R05071, EC 1.1.1.86). Catalysed by ketol-acid reductoisomerase: ilvC (GJG85_12060).
3) 3-Hydroxy-3-methyl-2-oxobutanoic acid => (R)-2,3-Dihydroxy-3-methylbutanoate. (R)-2,3-Dihydroxy-3-methylbutanoate + NADP+ <=> 3-Hydroxy-3-methyl-2-oxobutanoic acid + NADPH + H+ (R04440, EC 1.1.1.86). Catalysed by ketol-acid reductoisomerase: ilvC.
  Alternative to steps 2-3: (S)-2-Acetolactate => (R)-2,3-Dihydroxy-3-methylbutanoate. (R)-2,3-Dihydroxy-3-methylbutanoate + NADP+ <=> (S)-2-Acetolactate + NADPH + H+ (R04439, EC 1.1.1.86). Catalysed by ketol-acid reductoisomerase: ilvC.
4) (R)-2,3-Dihydroxy-3-methylbutanoate => 3-Methyl-2-oxobutanoic acid. (R)-2,3-Dihydroxy-3-methylbutanoate <=> 3-Methyl-2-oxobutanoic acid + H2O (R04441, EC 4.2.1.9). Catalysed by dihydroxy-acid dehydratase: ilvD (GJG85_13050), ilvD (GJG85_17460).
5) 3-Methyl-2-oxobutanoic acid <=> L-Valine. L-Valine + 2-Oxoglutarate <=> 3-Methyl-2-oxobutanoic acid + L-Glutamate (R01214, EC 2.6.1.42). Catalysed by branched-chain amino acid aminotransferase: GJG85_13990, GJG85_20165.
6) New starting compound: 2-Oxobutanoate => (S)-2-Aceto-2-hydroxybutanoate. Pyruvate + 2-Oxobutanoate <=> (S)-2-Aceto-2-hydroxybutanoate + CO2 (R08648, EC 2.2.1.6). Catalysed by acetolactate synthase I/II/III large subunit: GJG85_00960, GJG85_12070, GJG85_20470, GJG85_28305, GJG85_32585; acetolactate synthase I/III small subunit: ilvN.
7) (S)-2-Aceto-2-hydroxybutanoate <=> (R)-3-Hydroxy-3-methyl-2-oxopentanoate (R05069, EC 1.1.1.86). Catalysed by ketol-acid reductoisomerase: ilvC.
8) (R)-3-Hydroxy-3-methyl-2-oxopentanoate => (R)-2,3-Dihydroxy-3-methylpentanoate. (R)-2,3-Dihydroxy-3-methylpentanoate + NADP+ <=> (R)-3-Hydroxy-3-methyl-2-oxopentanoate + NADPH + H+ (R05068, EC 1.1.1.86). Catalysed by ketol-acid reductoisomerase: ilvC.
9) (R)-2,3-Dihydroxy-3-methylpentanoate => (S)-3-Methyl-2-oxopentanoic acid. (R)-2,3-Dihydroxy-3-methylpentanoate <=> (S)-3-Methyl-2-oxopentanoic acid + H2O (R05070, EC 4.2.1.9). Catalysed by dihydroxy-acid dehydratase: ilvD.
10) (S)-3-Methyl-2-oxopentanoic acid <=> L-Isoleucine. L-Isoleucine + 2-Oxoglutarate <=> (S)-3-Methyl-2-oxopentanoic acid + L-Glutamate (R02199, EC 2.6.1.42). Catalysed by branched-chain amino acid aminotransferase: GJG85_13990, GJG85_20165.

## Reaction sequence 2
1) L-Aspartate => 4-Phospho-L-aspartate. ATP + L-Aspartate <=> ADP + 4-Phospho-L-aspartate (R00480, EC 2.7.2.4). Catalysed by aspartate kinase: GJG85_11060.
2) 4-Phospho-L-aspartate => L-Aspartate 4-semialdehyde. L-Aspartate 4-semialdehyde + Orthophosphate + NADP+ <=> 4-Phospho-L-aspartate + NADPH + H+ (R02291, EC 1.2.1.11). Catalysed by aspartate-semialdehyde dehydrogenase: asd (GJG85_29180).
3) L-Aspartate 4-semialdehyde => (2S,4S)-4-Hydroxy-2,3,4,5-tetrahydrodipicolinate. L-Aspartate 4-semialdehyde + Pyruvate <=> (2S,4S)-4-Hydroxy-2,3,4,5-tetrahydrodipicolinate + H2O (R10147, EC 4.3.3.7). Catalysed by 4-hydroxy-tetrahydrodipicolinate synthase: GJG85_11160, dapA (GJG85_15625), GJG85_25060, GJG85_30010, GJG85_30975.
4) (2S,4S)-4-Hydroxy-2,3,4,5-tetrahydrodipicolinate => 2,3,4,5-Tetrahydrodipicolinate. 2,3,4,5-Tetrahydrodipicolinate + NAD+ + H2O <=> (2S,4S)-4-Hydroxy-2,3,4,5-tetrahydrodipicolinate + NADH + H+ (R04198, EC 1.17.1.8). Catalysed by 4-hydroxy-tetrahydrodipicolinate reductase: dapB (GJG85_03310). Alternatively: 2,3,4,5-Tetrahydrodipicolinate + NADP+ + H2O <=> (2S,4S)-4-Hydroxy-2,3,4,5-tetrahydrodipicolinate + NADPH + H+ (R04199, EC 1.17.1.8). Catalysed by 4-hydroxy-tetrahydrodipicolinate reductase: dapB.
5) 2,3,4,5-Tetrahydrodipicolinate => N-Succinyl-2-L-amino-6-oxoheptanedioate. Succinyl-CoA + 2,3,4,5-Tetrahydrodipicolinate + H2O <=> CoA + N-Succinyl-2-L-amino-6-oxoheptanedioate (R04365, EC 2.3.1.117). Catalysed by 2,3,4,5-tetrahydropyridine-2,6-dicarboxylate N-succinyltransferase: dapD (GJG85_10695).
6) N-Succinyl-2-L-amino-6-oxoheptanedioate => N-Succinyl-LL-2,6-diaminoheptanedioate. N-Succinyl-LL-2,6-diaminoheptanedioate + 2-Oxoglutarate <=> N-Succinyl-2-L-amino-6-oxoheptanedioate + L-Glutamate (R04475, EC 2.6.1.17). Catalysed by acetylornithine/N-succinyldiaminopimelate aminotransferase: GJG85_13290; N-succinyldiaminopimelate aminotransferase: GJG85_10690.
7) N-Succinyl-LL-2,6-diaminoheptanedioate => LL-2,6-Diaminoheptanedioate. N-Succinyl-LL-2,6-diaminoheptanedioate + H2O <=> Succinate + LL-2,6-Diaminoheptanedioate (R02734, EC 3.5.1.18). Catalysed by succinyl-diaminopimelate desuccinylase: dapE (GJG85_10705).
8) LL-2,6-Diaminoheptanedioate <=> meso-2,6-Diaminoheptanedioate (R02735, EC 5.1.1.7). Catalysed by diaminopimelate epimerase: dapF (GJG85_16350), dapF (GJG85_24985).
9) meso-2,6-Diaminoheptanedioate => L-Lysine. meso-2,6-Diaminoheptanedioate <=> L-Lysine + CO2 (R00451, EC 4.1.1.20). Catalysed by diaminopimelate decarboxylase: lysA (GJG85_21385), GJG85_30580, GJG85_31400.

## Reaction sequence 3
1) 5-Phospho-alpha-D-ribose 1-diphosphate => 1-(5-Phospho-D-ribosyl)-ATP. 1-(5-Phospho-D-ribosyl)-ATP + Diphosphate <=> ATP + 5-Phospho-alpha-D-ribose 1-diphosphate (R01071, EC 2.4.2.17). Catalysed by ATP phosphoribosyltransferase: GJG85_02060.
2) 1-(5-Phospho-D-ribosyl)-ATP => Phosphoribosyl-AMP. 1-(5-Phospho-D-ribosyl)-ATP + H2O <=> Phosphoribosyl-AMP + Diphosphate (R04035, EC 3.6.1.31). Catalysed by phosphoribosyl-ATP pyrophosphohydrolase: GJG85_02105.
3) Phosphoribosyl-AMP => 5-(5-Phospho-D-ribosylaminoformimino)-1-(5-phosphoribosyl)-imidazole-4-carboxamide. Phosphoribosyl-AMP + H2O <=> 5-(5-Phospho-D-ribosylaminoformimino)-1-(5-phosphoribosyl)-imidazole-4-carboxamide (R04037, EC 3.5.4.19). Catalysed by phosphoribosyl-AMP cyclohydrolase: hisI (GJG85_02100).
4) 5-(5-Phospho-D-ribosylaminoformimino)-1-(5-phosphoribosyl)-imidazole-4-carboxamide <=> N-(5'-Phospho-D-1'-ribulosylformimino)-5-amino-1-(5''-phospho-D-ribosyl)-4-imidazolecarboxamide (R04640, EC 5.3.1.16). Catalysed by phosphoribosylformimino-5-aminoimidazole carboxamide ribotide isomerase: hisA (GJG85_02090).
5) N-(5'-Phospho-D-1'-ribulosylformimino)-5-amino-1-(5''-phospho-D-ribosyl)-4-imidazolecarboxamide => D-erythro-1-(Imidazol-4-yl)glycerol 3-phosphate. N-(5'-Phospho-D-1'-ribulosylformimino)-5-amino-1-(5''-phospho-D-ribosyl)-4-imidazolecarboxamide + L-Glutamine <=> D-erythro-1-(Imidazol-4-yl)glycerol 3-phosphate + 1-(5'-Phosphoribosyl)-5-amino-4-imidazolecarboxamide + L-Glutamate (R04558, EC 4.3.2.10). Catalysed by imidazole glycerol-phosphate synthase subunit HisF: hisF (GJG85_02095); imidazole glycerol-phosphate synthase subunit HisH: hisH (GJG85_02085).
6) D-erythro-1-(Imidazol-4-yl)glycerol 3-phosphate => 3-(Imidazol-4-yl)-2-oxopropyl phosphate. D-erythro-1-(Imidazol-4-yl)glycerol 3-phosphate <=> 3-(Imidazol-4-yl)-2-oxopropyl phosphate + H2O (R03457, EC 4.2.1.19). Catalysed by imidazoleglycerol-phosphate dehydratase: hisB (GJG85_02075).
7) 3-(Imidazol-4-yl)-2-oxopropyl phosphate => L-Histidinol phosphate. L-Histidinol phosphate + 2-Oxoglutarate <=> 3-(Imidazol-4-yl)-2-oxopropyl phosphate + L-Glutamate (R03243, EC 2.6.1.9). Catalysed by histidinol-phosphate aminotransferase: GJG85_02070, GJG85_14875.
8) L-Histidinol phosphate => L-Histidinol. L-Histidinol phosphate + H2O <=> L-Histidinol + Orthophosphate (R03013, EC 3.1.3.15). Catalysed by histidinol-phosphatase: GJG85_03845.
9) L-Histidinol => L-Histidinal. L-Histidinol + NAD+ <=> L-Histidinal + NADH + H+ (R03012, EC 1.1.1.23). Catalysed by histidinol dehydrogenase: hisD (GJG85_02065).
10) L-Histidinal => L-Histidine. L-Histidinal + H2O + NAD+ <=> L-Histidine + NADH + H+ (R01163, EC 1.1.1.23). Catalysed by histidinol dehydrogenase: hisD.

## Reaction sequence 4
1) Phosphoenolpyruvate + D-Erythrose 4-phosphate => 2-Dehydro-3-deoxy-D-arabino-heptonate 7-phosphate. Phosphoenolpyruvate + D-Erythrose 4-phosphate + H2O <=> 2-Dehydro-3-deoxy-D-arabino-heptonate 7-phosphate + Orthophosphate (R01826, EC 2.5.1.54). Catalysed by 3-deoxy-7-phosphoheptulonate synthase: aroG (GJG85_03745), GJG85_08680, GJG85_21565, GJG85_25030.
2) 2-Dehydro-3-deoxy-D-arabino-heptonate 7-phosphate => 3-Dehydroquinate. 2-Dehydro-3-deoxy-D-arabino-heptonate 7-phosphate <=> 3-Dehydroquinate + Orthophosphate (R03083, EC 4.2.3.4). Catalysed by 3-dehydroquinate synthase: aroB (GJG85_01910).
3) 3-Dehydroquinate => 3-Dehydroshikimate. 3-Dehydroquinate <=> 3-Dehydroshikimate + H2O (R03084, EC 4.2.1.10). Catalysed by 3-dehydroquinate dehydratase II: aroQ (GJG85_03105), aroQ (GJG85_23675).
4) 3-Dehydroshikimate => Shikimate. Shikimate + NADP+ <=> 3-Dehydroshikimate + NADPH + H+ (R02413, EC 1.1.1.25). Catalysed by shikimate dehydrogenase: aroE (GJG85_03135), aroE (GJG85_32040).
5) Shikimate => Shikimate 3-phosphate. ATP + Shikimate <=> ADP + Shikimate 3-phosphate (R02412, EC 2.7.1.71). Catalysed by shikimate kinase: aroK (GJG85_01905), GJG85_08665, GJG85_21520.
6) Shikimate 3-phosphate => 5-O-(1-Carboxyvinyl)-3-phosphoshikimate. Phosphoenolpyruvate + Shikimate 3-phosphate <=> Orthophosphate + 5-O-(1-Carboxyvinyl)-3-phosphoshikimate (R03460, EC 2.5.1.19). Catalysed by 3-phosphoshikimate 1-carboxyvinyltransferase: aroA (GJG85_05185).
7) 5-O-(1-Carboxyvinyl)-3-phosphoshikimate => Chorismate. 5-O-(1-Carboxyvinyl)-3-phosphoshikimate <=> Chorismate + Orthophosphate (R01714, EC 4.2.3.5). Catalysed by chorismate synthase: aroC (GJG85_07335).

## Reaction sequence 5
1) Chorismate => Anthranilate. Chorismate + Ammonia <=> Anthranilate + Pyruvate + H2O (R00985, EC 4.1.3.27). Catalysed by anthranilate synthase component I: GJG85_02700; anthranilate synthase component II: GJG85_02695. Alternatively: Chorismate + L-Glutamine <=> Anthranilate + Pyruvate + L-Glutamate (R00986, EC 4.1.3.27). Catalysed by anthranilate synthase component I: GJG85_02700; anthranilate synthase component II: GJG85_02695.
2) Anthranilate => N-(5-Phospho-D-ribosyl)anthranilate. N-(5-Phospho-D-ribosyl)anthranilate + Diphosphate <=> Anthranilate + 5-Phospho-alpha-D-ribose 1-diphosphate (R01073, EC 2.4.2.18). Catalysed by anthranilate phosphoribosyltransferase: trpD (GJG85_02690).
3) N-(5-Phospho-D-ribosyl)anthranilate <=> 1-(2-Carboxyphenylamino)-1-deoxy-D-ribulose 5-phosphate (R03509, EC 5.3.1.24). Catalysed by phosphoribosylanthranilate isomerase: GJG85_29200.
4) 1-(2-Carboxyphenylamino)-1-deoxy-D-ribulose 5-phosphate => Indoleglycerol phosphate. 1-(2-Carboxyphenylamino)-1-deoxy-D-ribulose 5-phosphate <=> Indoleglycerol phosphate + CO2 + H2O (R03508, EC 4.1.1.48). Catalysed by indole-3-glycerol phosphate synthase: trpC (GJG85_02685).
5) Indoleglycerol phosphate => L-Tryptophan. L-Serine + Indoleglycerol phosphate <=> L-Tryptophan + D-Glyceraldehyde 3-phosphate + H2O (R02722, EC 4.2.1.20). Catalysed by tryptophan synthase alpha chain: GJG85_29215; tryptophan synthase beta chain: trpB (GJG85_29205).

## Reaction sequence 6
1) L-Glutamate => N-Acetyl-L-glutamate. Acetyl-CoA + L-Glutamate <=> CoA + N-Acetyl-L-glutamate (R00259, EC 2.3.1.1). Catalysed by glutamate N-acetyltransferase / amino-acid N-acetyltransferase: argJ (GJG85_02910); amino-acid N-acetyltransferase: GJG85_11470.
2) N-Acetyl-L-glutamate => N-Acetyl-L-glutamate 5-phosphate. ATP + N-Acetyl-L-glutamate <=> ADP + N-Acetyl-L-glutamate 5-phosphate (R02649, EC 2.7.2.8). Catalysed by acetylglutamate kinase: argB (GJG85_16405), GJG85_27030.
3) N-Acetyl-L-glutamate 5-phosphate => N-Acetyl-L-glutamate 5-semialdehyde. N-Acetyl-L-glutamate 5-semialdehyde + Orthophosphate + NADP+ <=> N-Acetyl-L-glutamate 5-phosphate + NADPH + H+ (R03443, EC 1.2.1.38). Catalysed by N-acetyl-gamma-glutamyl-phosphate reductase: argC (GJG85_01470), argC (GJG85_25520).
4) N-Acetyl-L-glutamate 5-semialdehyde => N-Acetylornithine. N-Acetylornithine + 2-Oxoglutarate <=> N-Acetyl-L-glutamate 5-semialdehyde + L-Glutamate (R02283, EC 2.6.1.11). Catalysed by acetylornithine/N-succinyldiaminopimelate aminotransferase: GJG85_13290.
5) N-Acetylornithine => L-Ornithine. N-Acetylornithine + H2O <=> Acetate + L-Ornithine (R00669, EC 3.5.1.16). Catalysed by acetylornithine deacetylase: argE (GJG85_10295), argE (GJG85_33950). Alternatively: N-Acetylornithine + L-Glutamate <=> L-Ornithine + N-Acetyl-L-glutamate (R02282, EC 2.3.1.35). Catalysed by glutamate N-acetyltransferase / amino-acid N-acetyltransferase: argJ.

## Reaction sequence 7
1) Glycerone phosphate <=> D-Glyceraldehyde 3-phosphate. D-Glyceraldehyde 3-phosphate <=> Glycerone phosphate (R01015, EC 5.3.1.1). Catalysed by triosephosphate isomerase (TIM): GJG85_12005.
2) D-Glyceraldehyde 3-phosphate <=> 3-Phospho-D-glyceroyl phosphate. D-Glyceraldehyde 3-phosphate + Orthophosphate + NAD+ <=> 3-Phospho-D-glyceroyl phosphate + NADH + H+ (R01061, EC 1.2.1.12). Catalysed by glyceraldehyde 3-phosphate dehydrogenase (phosphorylating): gap (GJG85_03260).
3) 3-Phospho-D-glyceroyl phosphate <=> 3-Phospho-D-glycerate. ATP + 3-Phospho-D-glycerate <=> ADP + 3-Phospho-D-glyceroyl phosphate (R01512, EC 2.7.2.3). Catalysed by phosphoglycerate kinase: pgk (GJG85_13975).
4) 3-Phospho-D-glycerate <=> 2-Phospho-D-glycerate. 2-Phospho-D-glycerate <=> 3-Phospho-D-glycerate (R01518, EC 5.4.2.11). Catalysed by 2,3-bisphosphoglycerate-dependent phosphoglycerate mutase: gpmA (GJG85_15125); 2,3-bisphosphoglycerate-dependent phosphoglycerate mutase: GJG85_03485.
5) 2-Phospho-D-glycerate <=> Phosphoenolpyruvate. 2-Phospho-D-glycerate <=> Phosphoenolpyruvate + H2O (R00658, EC 4.2.1.11). Catalysed by enolase 1/2/3: GJG85_11220.
6) Phosphoenolpyruvate => Pyruvate. ATP + Pyruvate <=> ADP + Phosphoenolpyruvate (R00200, EC 2.7.1.40). Catalysed by pyruvate kinase: pyk (GJG85_13970), pyk (GJG85_24025).

## Reaction sequence 8
1) L-Aspartate => 4-Phospho-L-aspartate. Reaction R00480 (GJG85_11060), as in step 1 of reaction sequence 2.
2) 4-Phospho-L-aspartate => L-Aspartate 4-semialdehyde. Reaction R02291 (asd), as in step 2 of reaction sequence 2.
3) L-Aspartate 4-semialdehyde => L-Homoserine. L-Homoserine + NAD+ <=> L-Aspartate 4-semialdehyde + NADH + H+ (R01773, EC 1.1.1.3). Catalysed by homoserine dehydrogenase: GJG85_09555. Alternatively: L-Homoserine + NADP+ <=> L-Aspartate 4-semialdehyde + NADPH + H+ (R01775, EC 1.1.1.3). Catalysed by homoserine dehydrogenase: GJG85_09555.
4) L-Homoserine => O-Phospho-L-homoserine. ATP + L-Homoserine <=> ADP + O-Phospho-L-homoserine (R01771, EC 2.7.1.39). Catalysed by homoserine kinase type II: GJG85_28705.
5) O-Phospho-L-homoserine => L-Threonine. O-Phospho-L-homoserine + H2O <=> L-Threonine + Orthophosphate (R01466, EC 4.2.3.1). Catalysed by threonine synthase: GJG85_09550.

## Reaction sequence 9
1) D-Fructose 6-phosphate + D-Glyceraldehyde 3-phosphate <=> D-Erythrose 4-phosphate + D-Xylulose 5-phosphate (R01067, EC 2.2.1.1). Catalysed by transketolase: tkt (GJG85_03255), GJG85_32980, GJG85_32985, tkt (GJG85_33115).
2) D-Erythrose 4-phosphate + D-Fructose 6-phosphate <=> Sedoheptulose 7-phosphate + D-Glyceraldehyde 3-phosphate. Sedoheptulose 7-phosphate + D-Glyceraldehyde 3-phosphate <=> D-Erythrose 4-phosphate + D-Fructose 6-phosphate (R08575, EC 2.2.1.2). Catalysed by transaldolase: tal (GJG85_12445).
3) Sedoheptulose 7-phosphate + D-Glyceraldehyde 3-phosphate <=> D-Ribose 5-phosphate + D-Xylulose 5-phosphate (R01641, EC 2.2.1.1). Catalysed by transketolase: tkt, GJG85_32980, GJG85_32985.
4) D-Xylulose 5-phosphate <=> D-Ribulose 5-phosphate. D-Ribulose 5-phosphate <=> D-Xylulose 5-phosphate (R01529, EC 5.1.3.1). Catalysed by ribulose-phosphate 3-epimerase: GJG85_02710.
5) D-Ribulose 5-phosphate <=> D-Ribose 5-phosphate. D-Ribose 5-phosphate <=> D-Ribulose 5-phosphate (R01056, EC 5.3.1.6). Catalysed by ribose 5-phosphate isomerase A: rpiA (GJG85_07905).

## Reaction sequence 10
1) 3-Phospho-D-glycerate <=> 3-Phosphonooxypyruvate. 3-Phospho-D-glycerate + NAD+ <=> 3-Phosphonooxypyruvate + NADH + H+ (R01513, EC 1.1.1.95). Catalysed by D-3-phosphoglycerate dehydrogenase / 2-oxoglutarate reductase: GJG85_00015, GJG85_19600.
2) 3-Phosphonooxypyruvate <=> O-Phospho-L-serine. O-Phospho-L-serine + 2-Oxoglutarate <=> 3-Phosphonooxypyruvate + L-Glutamate (R04173, EC 2.6.1.52). Catalysed by phosphoserine aminotransferase: serC (GJG85_05170).
3) O-Phospho-L-serine => L-Serine. O-Phospho-L-serine + H2O <=> L-Serine + Orthophosphate (R00582, EC 3.1.3.3). Catalysed by phosphoserine phosphatase: serB (GJG85_09170).

## Reaction sequence 11
1) Chorismate <=> Prephenate (R01715, EC 5.4.99.5). Catalysed by chorismate mutase: GJG85_04985; chorismate mutase / prephenate dehydratase: pheA (GJG85_05175), pheA (GJG85_21510).
2) Prephenate => Phenylpyruvate. Prephenate <=> Phenylpyruvate + H2O + CO2 (R01373, EC 4.2.1.51, 4.2.1.91). Catalysed by cyclohexadienyl dehydratase: GJG85_00775; chorismate mutase / prephenate dehydratase: pheA.
3) Phenylpyruvate => L-Phenylalanine. L-Phenylalanine + 2-Oxoglutarate <=> Phenylpyruvate + L-Glutamate (R00694, EC 2.6.1.57, 2.6.1.9). Catalysed by histidinol-phosphate aminotransferase: GJG85_02070, GJG85_14875; aromatic-amino-acid transaminase: GJG85_11770, GJG85_18585.

## Reaction sequence 12
1) Chorismate => Prephenate. Reaction R01715 (GJG85_04985, pheA), as in step 1 of reaction sequence 11.
2) Prephenate => 3-(4-Hydroxyphenyl)pyruvate. Prephenate + NAD+ <=> 3-(4-Hydroxyphenyl)pyruvate + CO2 + NADH + H+ (R01728, EC 1.3.1.12). Catalysed by prephenate dehydrogenase: GJG85_05180.
3) 3-(4-Hydroxyphenyl)pyruvate => L-Tyrosine. L-Tyrosine + 2-Oxoglutarate <=> 3-(4-Hydroxyphenyl)pyruvate + L-Glutamate (R00734, EC 2.6.1.57, 2.6.1.9). Catalysed by histidinol-phosphate aminotransferase: GJG85_02070, GJG85_14875; aromatic-amino-acid transaminase: GJG85_11770, GJG85_18585.

## Reaction sequence 13
1) Oxaloacetate + Acetyl-CoA => Citrate. Citrate + CoA <=> Acetyl-CoA + H2O + Oxaloacetate (R00351, EC 2.3.3.1, 2.3.3.5). Catalysed by citrate synthase: GJG85_13500, gltA (GJG85_29100), GJG85_29365; 2-methylcitrate synthase: prpC (GJG85_24740).
2) Citrate => Isocitrate. Citrate <=> cis-Aconitate + H2O (R01325, EC 4.2.1.3). Catalysed by aconitate hydratase 2 / 2-methylisocitrate dehydratase: acnB (GJG85_20420); aconitate hydratase A / 2-methylisocitrate dehydratase: acnA (GJG85_29045). Then: Isocitrate <=> cis-Aconitate + H2O (R01900, EC 4.2.1.3). Catalysed by aconitate hydratase 2 / 2-methylisocitrate dehydratase: acnB; aconitate hydratase A / 2-methylisocitrate dehydratase: acnA. Alternatively: Citrate <=> Isocitrate (R01324, EC 4.2.1.3). Catalysed by aconitate hydratase 2 / 2-methylisocitrate dehydratase: acnB; aconitate hydratase A / 2-methylisocitrate dehydratase: acnA.
3) Isocitrate => 2-Oxoglutarate. Isocitrate + NADP+ <=> Oxalosuccinate + NADPH + H+ (R01899, EC 1.1.1.42). Catalysed by isocitrate dehydrogenase: GJG85_13445, GJG85_13450. Then: Oxalosuccinate <=> 2-Oxoglutarate + CO2 (R00268, EC 1.1.1.42). Catalysed by isocitrate dehydrogenase: GJG85_13445, GJG85_13450. Alternatively: Isocitrate + NADP+ <=> 2-Oxoglutarate + CO2 + NADPH + H+ (R00267, EC 1.1.1.42). Catalysed by isocitrate dehydrogenase: GJG85_13445, GJG85_13450.

## Reaction sequence 14
1) L-Glutamate => L-Glutamyl 5-phosphate. ATP + L-Glutamate <=> ADP + L-Glutamyl 5-phosphate (R00239, EC 2.7.2.11). Catalysed by glutamate 5-kinase: GJG85_02985.
2) L-Glutamyl 5-phosphate => L-Glutamate 5-semialdehyde. L-Glutamate 5-semialdehyde + Orthophosphate + NADP+ <=> L-Glutamyl 5-phosphate + NADPH + H+ (R03313, EC 1.2.1.41). Catalysed by glutamate-5-semialdehyde dehydrogenase: GJG85_03340.
3) L-Glutamate 5-semialdehyde => (S)-1-Pyrroline-5-carboxylate. L-Glutamate 5-semialdehyde <=> (S)-1-Pyrroline-5-carboxylate + H2O (R03314). Non-enzymatic.
4) (S)-1-Pyrroline-5-carboxylate => L-Proline. L-Proline + NADP+ <=> (S)-1-Pyrroline-5-carboxylate + NADPH + H+ (R01251, EC 1.5.1.2). Catalysed by pyrroline-5-carboxylate reductase: GJG85_03700.

## Reaction sequence 15
1) Carbamoyl phosphate + L-Ornithine => L-Citrulline. Carbamoyl phosphate + L-Ornithine <=> Orthophosphate + L-Citrulline (R01398, EC 2.1.3.3). Catalysed by ornithine carbamoyltransferase: argF (GJG85_13590).
2) L-Citrulline + L-Aspartate => N-(L-Arginino)succinate. ATP + L-Citrulline + L-Aspartate <=> AMP + Diphosphate + N-(L-Arginino)succinate (R01954, EC 6.3.4.5). Catalysed by argininosuccinate synthase: argG (GJG85_27870).
3) N-(L-Arginino)succinate => L-Arginine + Fumarate. N-(L-Arginino)succinate <=> Fumarate + L-Arginine (R01086, EC 4.3.2.1). Catalysed by argininosuccinate lyase: argH (GJG85_12880), argH (GJG85_32270).

## Reaction sequence 16 (genes listed for only part of it)
1) L-Aspartate => 4-Phospho-L-aspartate. Reaction R00480 (GJG85_11060), as in step 1 of reaction sequence 2.
2) 4-Phospho-L-aspartate => L-Aspartate 4-semialdehyde. Reaction R02291 (asd), as in step 2 of reaction sequence 2.
3) L-Aspartate 4-semialdehyde => L-Homoserine. Reaction R01773 (GJG85_09555), as in step 3 of reaction sequence 8. Alternatively: Reaction R01775 (GJG85_09555), as in step 3 of reaction sequence 8.
4) L-Homoserine => O-Succinyl-L-homoserine. Succinyl-CoA + L-Homoserine <=> CoA + O-Succinyl-L-homoserine (R01777, EC 2.3.1.46). Catalysed by homoserine O-acetyltransferase/O-succinyltransferase: GJG85_16450.
5) O-Succinyl-L-homoserine => L-Cystathionine. Reaction R03260.
6) From the product of step 3: L-Homoserine => O-Phospho-L-homoserine. Reaction R01771 (GJG85_28705), as in step 4 of reaction sequence 8.
7) O-Phospho-L-homoserine => L-Cystathionine. Reaction R13363.
8) L-Cystathionine => L-Homocysteine. L-Cystathionine + H2O <=> L-Homocysteine + Ammonia + Pyruvate (R01286, EC 4.4.1.13). Catalysed by cysteine-S-conjugate beta-lyase: metC (GJG85_08730), GJG85_09175.
9) L-Homocysteine => L-Methionine. 5-Methyltetrahydrofolate + L-Homocysteine <=> Tetrahydrofolate + L-Methionine (R00946, EC 2.1.1.13). Catalysed by 5-methyltetrahydrofolate--homocysteine methyltransferase: GJG85_15420, metH (GJG85_15425). Alternatively: 5-Methyltetrahydropteroyltri-L-glutamate + L-Homocysteine <=> Tetrahydropteroyltri-L-glutamate + L-Methionine (R04405, EC 2.1.1.14). Catalysed by 5-methyltetrahydropteroyltriglutamate--homocysteine methyltransferase: metE (GJG85_23555).

## Reaction sequence 17 (genes listed for only part of it)
1) Pyruvate => (R)-2-Methylmalate. Reaction R07399.
2) (R)-2-Methylmalate => 2-Methylmaleate. (R)-2-Methylmalate <=> 2-Methylmaleate + H2O (R03896, EC 4.2.1.35). Catalysed by 3-isopropylmalate/(R)-2-methylmalate dehydratase large subunit: leuC (GJG85_29155); 3-isopropylmalate/(R)-2-methylmalate dehydratase small subunit: leuD (GJG85_29165).
3) 2-Methylmaleate => D-erythro-3-Methylmalate. 2-Methylmaleate + H2O <=> D-erythro-3-Methylmalate (R03898, EC 4.2.1.35). Catalysed by 3-isopropylmalate/(R)-2-methylmalate dehydratase large subunit: leuC; 3-isopropylmalate/(R)-2-methylmalate dehydratase small subunit: leuD.
4) D-erythro-3-Methylmalate => 2-Oxobutanoate. 2-Oxobutanoate + CO2 + NADH + H+ <=> D-erythro-3-Methylmalate + NAD+ (R00994, EC 1.1.1.85). Catalysed by 3-isopropylmalate dehydrogenase: leuB (GJG85_29170).

## Further reactions
  N-Acetyl-L-citrulline => L-Citrulline. N-Acetyl-L-citrulline + H2O <=> Acetate + L-Citrulline (R09107, EC 3.5.1.16). Catalysed by acetylornithine deacetylase: argE.
  L-Threonine => 2-Oxobutanoate. L-Threonine <=> 2-Oxobutanoate + Ammonia (R00996, EC 4.3.1.19). Catalysed by threonine dehydratase: GJG85_10300, ilvA (GJG85_14510), GJG85_29550, eutB (GJG85_30770); L-serine/L-threonine ammonia-lyase: GJG85_06230.
  L-Methionine => S-Adenosyl-L-methionine. Orthophosphate + Diphosphate + S-Adenosyl-L-methionine <=> ATP + L-Methionine + H2O (R00177, EC 2.5.1.6). Catalysed by S-adenosylmethionine synthetase: GJG85_16335.
  S-Adenosyl-L-homocysteine => S-Ribosyl-L-homocysteine. S-Adenosyl-L-homocysteine + H2O <=> S-Ribosyl-L-homocysteine + Adenine (R00194, EC 3.2.2.9). Catalysed by adenosylhomocysteine nucleosidase: GJG85_07250.
  D-Fructose 1,6-bisphosphate <=> D-Glyceraldehyde 3-phosphate. D-Fructose 1,6-bisphosphate <=> Glycerone phosphate + D-Glyceraldehyde 3-phosphate (R01068, EC 4.1.2.13). Catalysed by fructose-bisphosphate aldolase, class II: GJG85_13965.
  Prephenate => L-Arogenate. Oxaloacetate + L-Arogenate <=> L-Aspartate + Prephenate (R01731, EC 2.6.1.57). Catalysed by aromatic-amino-acid transaminase: GJG85_11770, GJG85_18585.
  L-Arogenate => L-Phenylalanine. L-Arogenate <=> L-Phenylalanine + H2O + CO2 (R00691, EC 4.2.1.51, 4.2.1.91). Catalysed by cyclohexadienyl dehydratase: GJG85_00775; chorismate mutase / prephenate dehydratase: pheA.
  L-Serine => O-Acetyl-L-serine. L-Serine + Acetyl-CoA <=> O-Acetyl-L-serine + CoA (R00586, EC 2.3.1.30). Catalysed by serine O-acetyltransferase: cysE (GJG85_11105), GJG85_25735, GJG85_27010.
  L-Serine + L-Homocysteine => L-Cystathionine. L-Serine + L-Homocysteine <=> L-Cystathionine + H2O (R01290, EC 4.2.1.22). Catalysed by cystathionine beta-synthase: GJG85_30575.
  D-Ribose 5-phosphate => 5-Phospho-alpha-D-ribose 1-diphosphate. ATP + D-Ribose 5-phosphate <=> AMP + 5-Phospho-alpha-D-ribose 1-diphosphate (R01049, EC 2.7.6.1). Catalysed by ribose-phosphate pyrophosphokinase: prs (GJG85_14860).
  3-Methyl-2-oxobutanoic acid => alpha-Isopropylmalate. alpha-Isopropylmalate + CoA <=> Acetyl-CoA + 3-Methyl-2-oxobutanoic acid + H2O (R01213, EC 2.3.3.13). Catalysed by 2-isopropylmalate synthase: GJG85_12045, leuA (GJG85_14910), leuA (GJG85_26120).
  alpha-Isopropylmalate => (2R,3S)-3-Isopropylmalate. (2R,3S)-3-Isopropylmalate <=> alpha-Isopropylmalate (R10170, EC 4.2.1.33). Catalysed by 3-isopropylmalate/(R)-2-methylmalate dehydratase large subunit: leuC; 3-isopropylmalate/(R)-2-methylmalate dehydratase small subunit: leuD.
  (2R,3S)-3-Isopropylmalate => 4-Methyl-2-oxopentanoate. (2R,3S)-3-Isopropylmalate + NAD+ <=> 4-Methyl-2-oxopentanoate + CO2 + NADH + H+ (R10052, EC 1.1.1.85). Catalysed by 3-isopropylmalate dehydrogenase: leuB.
  L-Aspartate => L-Asparagine. ATP + L-Aspartate + L-Glutamine + H2O <=> AMP + Diphosphate + L-Asparagine + L-Glutamate (R00578, EC 6.3.5.4). Catalysed by asparagine synthase (glutamine-hydrolysing): GJG85_09105, asnB (GJG85_21200), asnB (GJG85_34505).
  L-Glutamate => L-Glutamine. ATP + L-Glutamate + Ammonia <=> ADP + Orthophosphate + L-Glutamine (R00253, EC 6.3.1.2). Catalysed by glutamine synthetase: glnA (GJG85_11435), GJG85_11510, GJG85_15860, GJG85_21475.
  L-Glutamine => L-Glutamate. 2 L-Glutamate + NADP+ <=> L-Glutamine + 2-Oxoglutarate + NADPH + H+ (R00114, EC 1.4.1.13). Catalysed by glutamate synthase (NADPH) large chain: GJG85_01955; glutamate synthase (NADPH) small chain: gltD (GJG85_01960).
  L-Threonine <=> Glycine. L-Threonine <=> Glycine + Acetaldehyde (R00751, EC 4.1.2.48). Catalysed by threonine aldolase: ltaE (GJG85_24495).
  Glycine <=> L-Serine. 5,10-Methylenetetrahydrofolate + Glycine + H2O <=> Tetrahydrofolate + L-Serine (R00945, EC 2.1.2.1). Catalysed by glycine hydroxymethyltransferase: GJG85_03995, GJG85_22700.
  L-Serine => Pyruvate. L-Serine <=> Pyruvate + Ammonia (R00220, EC 4.3.1.17, 4.3.1.19). Catalysed by L-serine dehydratase: GJG85_00980, GJG85_23055; threonine dehydratase: GJG85_10300, ilvA, GJG85_29550, eutB; L-serine/L-threonine ammonia-lyase: GJG85_06230.
  2-Oxoglutarate <=> L-Glutamate. L-Alanine + 2-Oxoglutarate <=> Pyruvate + L-Glutamate (R00258, EC 2.6.1.2). Catalysed by alanine-synthesizing transaminase: GJG85_09560.
  (S)-1-Pyrroline-5-carboxylate => L-Proline. L-Proline + NAD+ <=> (S)-1-Pyrroline-5-carboxylate + NADH + H+ (R01248, EC 1.5.1.2). Catalysed by pyrroline-5-carboxylate reductase: GJG85_03700.
  L-Phenylalanine => L-Tyrosine. Tetrahydrobiopterin + L-Phenylalanine + Oxygen <=> Dihydrobiopterin + L-Tyrosine + H2O (R01795, EC 1.14.16.1). Catalysed by phenylalanine-4-hydroxylase: GJG85_00625.
  O-Acetyl-L-serine => S-Sulfo-L-cysteine. O-Acetyl-L-serine + Thiosulfate <=> S-Sulfo-L-cysteine + Acetate (R03132, EC 2.5.1.144). Catalysed by S-sulfo-L-cysteine synthase (O-acetyl-L-serine-dependent): cysM (GJG85_05235).
  L-Histidinol => L-Histidine. L-Histidinol + 2 NAD+ + H2O <=> L-Histidine + 2 NADH + 2 H+ (R01158, EC 1.1.1.23). Catalysed by histidinol dehydrogenase: hisD.
  L-Leucine <=> 4-Methyl-2-oxopentanoate. L-Leucine + 2-Oxoglutarate <=> 4-Methyl-2-oxopentanoate + L-Glutamate (R01090, EC 2.6.1.42). Catalysed by branched-chain amino acid aminotransferase: GJG85_13990, GJG85_20165.

Name of this pathway: Biosynthesis of amino acids - Burkholderia sp. MS389
KEGG pathway burm01230
Class: Pathway map

This map presents a modular architecture of the biosynthesis pathways of twenty amino acids, which may be viewed as consisting of the core part and its extensions. The core part is the KEGG module for conversion of three-carbon compounds from glyceraldehyde-3P to pyruvate, together with the pathways around serine and glycine. This KEGG module is the most conserved one in the KEGG MODULE database and is found in almost all the completely sequenced genomes. The extensions are the pathways containing the reaction modules RM001, RM033, RM032, and RM002 for biosynthesis of branched-chain amino acids (left) and basic amino acids (bottom), and the pathways for biosynthesis of histidine and aromatic amino acids (top right). It is interesting to note that the so-called essential amino acids that cannot be synthesized in human and other organisms generally appear in these extensions. Furthermore, the bottom extension of basic amino acids appears to be most divergent containing multiple pathways for lysine biosynthesis and multiple gene sets for arginine biosynthesis.

## Modules complete in this genome
  Valine/isoleucine biosynthesis, pyruvate => valine / 2-oxobutanoate => isoleucine (M00019)
  Serine biosynthesis, glycerate-3P => serine (M00020)
  Shikimate pathway, phosphoenolpyruvate + erythrose-4P => chorismate (M00022)
  Tryptophan biosynthesis, chorismate => tryptophan (M00023)
  Phenylalanine biosynthesis, chorismate => phenylpyruvate => phenylalanine (M00024)
  Tyrosine biosynthesis, chorismate => HPP => tyrosine (M00025)
  Histidine biosynthesis, PRPP => histidine (M00026)
  Ornithine biosynthesis, glutamate => ornithine (M00028)
  Citrate cycle, first carbon oxidation, oxaloacetate => 2-oxoglutarate (M00010)
  Glycolysis, core module involving three-carbon compounds (M00002)
  PRPP biosynthesis, ribose-5P => PRPP (M00005)
  Pentose phosphate pathway, non-oxidative phase, fructose-6P => ribose-5P (M00007)
  Proline biosynthesis, glutamate => proline (M00015)
  Lysine biosynthesis, succinyl-DAP pathway, aspartate => lysine (M00016)
  Threonine biosynthesis, aspartate => homoserine => threonine (M00018)
  Isoleucine biosynthesis, threonine => 2-oxobutanoate => isoleucine (M00570)
  Leucine biosynthesis, 2-oxoisovalerate => 2-oxoisocaproate (M00432)
  Arginine biosynthesis, ornithine => arginine (M00844)
